Pathway: Citrate cycle (TCA cycle) - Clostridium botulinum BKT015925
KEGG pathway cbn00020
Organism: Clostridium botulinum BKT015925 (Prokaryotes > Bacteria > Clostridia > Clostridium)
Derived from the reference map by orthology, which does not show that the pathway is active here.
Class: Metabolism > Carbohydrate metabolism

Citrate cycle, first carbon oxidation, oxaloacetate => 2-oxoglutarate (module M00010, complete in this genome):
(1) Oxaloacetate + Acetyl-CoA <=> Citrate. Citrate + CoA <=> Acetyl-CoA + H2O + Oxaloacetate (R00351, EC 2.3.3.5). Catalysed by 2-methylcitrate synthase: CbC4_1978.
(2) Citrate <=> Isocitrate. Reaction R01325 then R01900 or R01324. No gene is listed for this step.
(3) Isocitrate <=> 2-Oxoglutarate. Isocitrate + NAD+ <=> 2-Oxoglutarate + CO2 + NADH + H+ (R00709, EC 1.1.1.41). Catalysed by isocitrate dehydrogenase (NAD+): CbC4_1895.

Further reactions:
* Fumarate <=> (S)-Malate. (S)-Malate <=> Fumarate + H2O (R01082, EC 4.2.1.2). Catalysed by fumarate hydratase subunit alpha: CbC4_0629; fumarate hydratase subunit beta: CbC4_0630.
* Pyruvate <=> Acetyl-CoA. 2 Reduced ferredoxin + Acetyl-CoA + CO2 + 2 H+ <=> 2 Oxidized ferredoxin + Pyruvate + CoA (R01196, EC 1.2.7.1). Catalysed by pyruvate-ferredoxin/flavodoxin oxidoreductase: nifJ (CbC4_1075).
* Pyruvate => Oxaloacetate. ATP + Pyruvate + HCO3- <=> ADP + Orthophosphate + Oxaloacetate (R00344, EC 6.4.1.1). Catalysed by pyruvate carboxylase: CbC4_2394.

Modules complete in this genome:
* Citrate cycle, first carbon oxidation, oxaloacetate => 2-oxoglutarate (M00010)
* Pyruvate oxidation, pyruvate => acetyl-CoA (M00307)
